A KEGG organism pathway
Organism: Acetobacter pasteurianus IFO 3283-01-42C (Prokaryotes > Bacteria > Alphaproteobacteria > Acetobacter)
Derived from the reference map by orthology, which does not show that the pathway is active here.

## Reactions
* 4-Hydroxyphenylglyoxylate => 4-Hydroxybenzaldehyde. 4-Hydroxyphenylglyoxylate <=> 4-Hydroxybenzaldehyde + CO2 (R02672, EC 4.1.1.7). Catalysed by benzoylformate decarboxylase: APA42C_03830.
* alpha-Oxo-benzeneacetic acid => Benzaldehyde. alpha-Oxo-benzeneacetic acid <=> Benzaldehyde + CO2 (R01764, EC 4.1.1.7). Catalysed by benzoylformate decarboxylase: APA42C_03830.
* Benzonitrile => Benzoate. Benzonitrile + 2 H2O <=> Benzoate + Ammonia (R05591, EC 3.5.5.1). Catalysed by nitrilase: APA42C_41660.
* 3-Hydroxy-5-oxohexanoate => 3-Hydroxy-5-oxohexanoyl-CoA. 3-Hydroxy-5-oxohexanoate + Acetyl-CoA <=> 3-Hydroxy-5-oxohexanoyl-CoA + Acetate (R07832, EC 2.8.3.8). Catalysed by acetate CoA/acetoacetate CoA-transferase beta subunit: APA42C_05690.

The pathway described above: Aminobenzoate degradation - Acetobacter pasteurianus IFO 3283-01-42C
KEGG pathway apw00627
Class: Metabolism > Xenobiotics biodegradation and metabolism
